One subsystem of Model Exported from COBRA Toolbox (emilpaulitz/PCM), a genome-scale metabolic model of an organism or community that the file does not name: 4 reactions and 4 genes.

- Adenosine 5-triphosphate + H+, proton + Sulfate -> Diphosphate, Pyrophosphate + Adenosine 5-phosphosulfate in the chloroplast. ATP sulfurylase (EC 2.7.7.4), encoded by ATJea_3G32070.
- Adenosine 5-triphosphate + 3 H+, proton + Adenosine 5-phosphosulfate -> Adenosine 5-diphosphate + 3'-Phosphoadenylyl sulfate in the chloroplast. ATP:adenylylsulfate 3'-phosphotransferase, encoded by ATJea_2G15550. Imported from aragem model, gpr from Uniprot
- Adenosine 5-triphosphate + H+, proton + Sulfate -> Diphosphate, Pyrophosphate + Adenosine 5-phosphosulfate in the chloroplast. ATP sulfurylase (EC 2.7.7.4), encoded by ATJea_4G21580.
- Adenosine 5-triphosphate + H+, proton + Sulfate -> Diphosphate, Pyrophosphate + Adenosine 5-phosphosulfate in the chloroplast. ATP sulfurylase (EC 2.7.7.4), encoded by ATJea_5G43120.

Genes: ATJea_3G32070, ATJea_4G21580, ATJea_5G43120, ATJea_2G15550

Subsystem: MetaCyc:sulfate activation for sulfonation